One subsystem of SRR9206512.asm1 (Gibbons-Lab/2021_microbiome_course_data), a genome-scale metabolic model of an organism or community that the file does not name: 7 reactions and 2 genes.
The model file names no subsystems; reactions are grouped by the subsystem or pathway that their identifiers have in BiGG, VMH, KEGG or MetaCyc, so a group may be only a fragment of its pathway.

reaction | equation | compartment | EC | gene rule | PMID
4 hydroxyphenylacetate 3 monooxygenase nadh | 4-Hydroxyphenylacetate + H+ + Nicotinamide adenine dinucleotide - reduced + O2 → 3-4-Dihydroxyphenylacetate + H2O + Nicotinamide adenine dinucleotide | cytosol | 1.14.14.9 | - | -
3 4 dihydroxyphenylacetate 2 3 dioxygenase | 3-4-Dihydroxyphenylacetate + O2 → 2-Hydroxy-5-carboxymethylmuconate-Semialdehyde + H+ | cytosol | 1.13.11.15 | - | -
4 carboxy 2 hydroxymuconate 6 semialdehyde dehydrogenase | 2-Hydroxy-5-carboxymethylmuconate-Semialdehyde + H2O + Nicotinamide adenine dinucleotide → 5-Carboxymethyl-2-hydroxymuconate + 2 H+ + Nicotinamide adenine dinucleotide - reduced | cytosol | 1.1.1.312, 1.2.1.60 | - | -
5 carboxymethyl 2 hydroxymuconate delta isomerase | 5-Carboxymethyl-2-hydroxymuconate → 5-Carboxy-2-oxohept-3-enedioate | cytosol | 5.3.3.10 | - | -
5 carboxy 2 oxohept 3 enedioate decarboxylation | 5-Carboxy-2-oxohept-3-enedioate + H+ → 2-Hydroxyhepta-2-4-dienedioate + CO2 | cytosol | - | k141_70_16 | -
2hh24dd hydratase | 2-Hydroxyhepta-2-4-dienedioate + H2O → 4-Hydroxy-2-ketopimelate | cytosol | - | - | -
4h2kpi Lyase | 4-Hydroxy-2-ketopimelate → Pyruvate + Succinic semialdehyde | cytosol | 4.1.2.52 | k141_89_11 | -

Genes: k141_89_11, k141_70_16

Subsystem: 4 hydroxyphenylacetate catabolism